One subsystem of Thermincola_ferriacetica (FreilichLab/Supplementary_methanogenesis), a genome-scale metabolic model of Thermincola carboxydiphila: 11 reactions and 9 genes.
The model file names no subsystems; reactions are grouped by the subsystem or pathway that their identifiers have in BiGG, VMH, KEGG or MetaCyc, so a group may be only a fragment of its pathway.

- NADP + 5-Methyltetrahydrofolate ⇌ NADPH + H+ + 5-10-Methylenetetrahydrofolate in the cytosol_0. 5-methyltetrahydrofolate:NADP+ oxidoreductase (EC 1.5.1.20), encoded by fig_6666666_907786_peg_1419 or fig_6666666_907786_peg_121.
- NAD + 5-Methyltetrahydrofolate ⇌ H+ + NADH + 5-10-Methylenetetrahydrofolate in the cytosol_0. 5-methyltetrahydrofolate:NAD+ oxidoreductase (EC 1.5.1.20), encoded by fig_6666666_907786_peg_1419 or fig_6666666_907786_peg_121.
- NADP + 5-10-Methylenetetrahydrofolate ⇌ NADPH + 5-10-Methenyltetrahydrofolate in the cytosol_0. 5,10-methylenetetrahydrofolate:NADP+ oxidoreductase (EC 1.5.1.5), encoded by fig_6666666_907786_peg_428 and fig_6666666_907786_peg_431.
- H2O + 5-10-Methenyltetrahydrofolate ⇌ H+ + 5-Formyltetrahydrofolate in the cytosol_0. S Aminomethyldihydrolipoylprotein 6S tetrahydrofolate aminomethyltransferase ammonia forming (EC 2.1.2.10), encoded by fig_6666666_907786_peg_2439.
- ATP + 5-Formyltetrahydrofolate → ADP + Phosphate + 5-10-Methenyltetrahydrofolate in the cytosol_0. 5-Formyltetrahydrofolate cyclo-ligase (ADP-forming) (EC 6.3.3.2), encoded by fig_6666666_907786_peg_1610.
- H2O + 5-10-Methenyltetrahydrofolate ⇌ H+ + 10-Formyltetrahydrofolate in the cytosol_0. 5,10-Methenyltetrahydrofolate 5-hydrolase(decyclizing) (EC 3.5.4.9), encoded by fig_6666666_907786_peg_2640 or fig_6666666_907786_peg_428 or fig_6666666_907786_peg_431.
- Tetrahydrofolate + ATP + Formate ⇌ ADP + Phosphate + 10-Formyltetrahydrofolate in the cytosol_0. Formate:tetrahydrofolate ligase (ADP-forming) (EC 6.3.4.3), encoded by fig_6666666_907786_peg_2640.
- Tetrahydrofolate + 2 H+ + N-Formyl-GAR ⇌ H2O + GAR + 5-10-Methenyltetrahydrofolate in the cytosol_0. rxn03005 (EC 2.1.2.2), encoded by fig_6666666_907786_peg_2439.
- L-Glutamate + 5-Formyltetrahydrofolate ⇌ Tetrahydrofolate + N-Formyl-L-glutamate + H+ in the cytosol_0. 5-Formyltetrahydrofolate:L-glutamate N-formiminotransferase (EC 2.1.2.5), encoded by fig_6666666_907786_peg_2841.
- Tetrahydrofolate + NADP ⇌ NADPH + Dihydrofolate + H+ in the cytosol_0. 5,6,7,8-Tetrahydrofolate:NADP+ oxidoreductase (EC 1.5.1.3), encoded by fig_6666666_907786_peg_2637.
- Dihydrofolate + NADP ⇌ NADPH + H+ + Folate in the cytosol_0. Dihydrofolate:NADP+ oxidoreductase (EC 1.5.1.3), encoded by fig_6666666_907786_peg_2637.

Genes: fig_6666666_907786_peg_1419, fig_6666666_907786_peg_121, fig_6666666_907786_peg_2439, fig_6666666_907786_peg_2637, fig_6666666_907786_peg_2640, fig_6666666_907786_peg_428, fig_6666666_907786_peg_431, fig_6666666_907786_peg_1610, fig_6666666_907786_peg_2841

Subsystem: One carbon pool by folate